The Consensus Genome-Scale Metabolic Model of Yeast (hongzhonglu/digital_cell_course): Transport [c, n]
Organism: Saccharomyces cerevisiae S288C
49 reactions.

1. 1D-myo-inositol 1,3,4,5,6-pentakisphosphate diffusion
   myo-inositol 1,3,4,5,6-pentakisphosphate [cytoplasm] ⇌ myo-inositol 1,3,4,5,6-pentakisphosphate [nucleus]

2. 2-oxoglutarate transport
   2-oxoglutarate [cytoplasm] ⇌ 2-oxoglutarate [nucleus]

3. acetate transport
   acetate [cytoplasm] ⇌ acetate [nucleus]

4. acetyl-CoA transport
   acetyl-CoA [cytoplasm] ⇌ acetyl-CoA [nucleus]

5. ADP transport
   ADP [cytoplasm] ⇌ ADP [nucleus]

6. AMP transport
   AMP [nucleus] ⇌ AMP [cytoplasm]

7. ATP diffusion
   ATP [cytoplasm] ⇌ ATP [nucleus]

8. bicarbonate transport
   bicarbonate [cytoplasm] ⇌ bicarbonate [nucleus]

9. CDP transport
   CDP [cytoplasm] ⇌ CDP [nucleus]

10. CO2 transport
   CO2 [nucleus] ⇌ CO2 [cytoplasm]

11. coenzyme A transport
   CoA [cytoplasm] ⇌ CoA [nucleus]

12. dADP transport
   dADP [cytoplasm] ⇌ dADP [nucleus]

13. dCDP transport
   dCDP [cytoplasm] ⇌ dCDP [nucleus]

14. deamino-NAD+ diffusion
   deamido-NAD(+) [cytoplasm] ⇌ deamido-NAD(+) [nucleus]

15. dGDP transport
   dGDP [cytoplasm] ⇌ dGDP [nucleus]

16. dUDP diffusion
   dUDP [cytoplasm] ⇌ dUDP [nucleus]

17. dUMP transport
   dUMP [cytoplasm] ⇌ dUMP [nucleus]

18. GDP transport
   GDP [cytoplasm] ⇌ GDP [nucleus]

19. H+ diffusion
   H+ [cytoplasm] ⇌ H+ [nucleus]

20. hydrogen peroxide transport
   hydrogen peroxide [cytoplasm] ⇌ hydrogen peroxide [nucleus]

21. inositol hexakisphosphate transport
   myo-inositol hexakisphosphate [cytoplasm] ⇌ myo-inositol hexakisphosphate [nucleus]

22. L-glutamate transport
   L-glutamate [cytoplasm] ⇌ L-glutamate [nucleus]

23. L-glutamine transport
   L-glutamine [cytoplasm] ⇌ L-glutamine [nucleus]

24. nicotinamide diffusion
   nicotinamide [cytoplasm] ⇌ nicotinamide [nucleus]

25. NMN transport
   NMN [cytoplasm] ⇌ NMN [nucleus]

26. UMP transport
   UMP [cytoplasm] ⇌ UMP [nucleus]

27. water diffusion
   H2O [cytoplasm] ⇌ H2O [nucleus]

28. 1-phosphatidyl-1D-myo-inositol 4,5-bisphosphate (1-16:0, 2-16:1) transport, nucleus-cytoplasm
   1-phosphatidyl-1D-myo-inositol 4,5-bisphosphate (1-16:0, 2-16:1) [nucleus] ⇌ 1-phosphatidyl-1D-myo-inositol 4,5-bisphosphate (1-16:0, 2-16:1) [cytoplasm]

29. 1-phosphatidyl-1D-myo-inositol 4,5-bisphosphate (1-16:1, 2-16:1) transport, nucleus-cytoplasm
   1-phosphatidyl-1D-myo-inositol 4,5-bisphosphate (1-16:1, 2-16:1) [nucleus] ⇌ 1-phosphatidyl-1D-myo-inositol 4,5-bisphosphate (1-16:1, 2-16:1) [cytoplasm]

30. 1-phosphatidyl-1D-myo-inositol 4,5-bisphosphate (1-18:0, 2-16:1) transport, nucleus-cytoplasm
   1-phosphatidyl-1D-myo-inositol 4,5-bisphosphate (1-18:0, 2-16:1) [nucleus] ⇌ 1-phosphatidyl-1D-myo-inositol 4,5-bisphosphate (1-18:0, 2-16:1) [cytoplasm]

31. 1-phosphatidyl-1D-myo-inositol 4,5-bisphosphate (1-18:1, 2-16:1) transport, nucleus-cytoplasm
   1-phosphatidyl-1D-myo-inositol 4,5-bisphosphate (1-18:1, 2-16:1) [nucleus] ⇌ 1-phosphatidyl-1D-myo-inositol 4,5-bisphosphate (1-18:1, 2-16:1) [cytoplasm]

32. 1-phosphatidyl-1D-myo-inositol 4,5-bisphosphate (1-16:0, 2-18:1) transport, nucleus-cytoplasm
   1-phosphatidyl-1D-myo-inositol 4,5-bisphosphate (1-16:0, 2-18:1) [nucleus] ⇌ 1-phosphatidyl-1D-myo-inositol 4,5-bisphosphate (1-16:0, 2-18:1) [cytoplasm]

33. 1-phosphatidyl-1D-myo-inositol 4,5-bisphosphate (1-16:1, 2-18:1) transport, nucleus-cytoplasm
   1-phosphatidyl-1D-myo-inositol 4,5-bisphosphate (1-16:1, 2-18:1) [nucleus] ⇌ 1-phosphatidyl-1D-myo-inositol 4,5-bisphosphate (1-16:1, 2-18:1) [cytoplasm]

34. 1-phosphatidyl-1D-myo-inositol 4,5-bisphosphate (1-18:0, 2-18:1) transport, nucleus-cytoplasm
   1-phosphatidyl-1D-myo-inositol 4,5-bisphosphate (1-18:0, 2-18:1) [nucleus] ⇌ 1-phosphatidyl-1D-myo-inositol 4,5-bisphosphate (1-18:0, 2-18:1) [cytoplasm]

35. 1-phosphatidyl-1D-myo-inositol 4,5-bisphosphate (1-18:1, 2-18:1) transport, nucleus-cytoplasm
   1-phosphatidyl-1D-myo-inositol 4,5-bisphosphate (1-18:1, 2-18:1) [nucleus] ⇌ 1-phosphatidyl-1D-myo-inositol 4,5-bisphosphate (1-18:1, 2-18:1) [cytoplasm]

36. diglyceride (1-16:0, 2-16:1) transport, nucleus-cytoplasm
   diglyceride (1-16:0, 2-16:1) [nucleus] ⇌ diglyceride (1-16:0, 2-16:1) [cytoplasm]

37. diglyceride (1-16:1, 2-16:1) transport, nucleus-cytoplasm
   diglyceride (1-16:1, 2-16:1) [nucleus] ⇌ diglyceride (1-16:1, 2-16:1) [cytoplasm]

38. diglyceride (1-18:0, 2-16:1) transport, nucleus-cytoplasm
   diglyceride (1-18:0, 2-16:1) [nucleus] ⇌ diglyceride (1-18:0, 2-16:1) [cytoplasm]

39. diglyceride (1-18:1, 2-16:1) transport, nucleus-cytoplasm
   diglyceride (1-18:1, 2-16:1) [nucleus] ⇌ diglyceride (1-18:1, 2-16:1) [cytoplasm]

40. diglyceride (1-16:0, 2-18:1) transport, nucleus-cytoplasm
   diglyceride (1-16:0, 2-18:1) [nucleus] ⇌ diglyceride (1-16:0, 2-18:1) [cytoplasm]

41. diglyceride (1-16:1, 2-18:1) transport, nucleus-cytoplasm
   diglyceride (1-16:1, 2-18:1) [nucleus] ⇌ diglyceride (1-16:1, 2-18:1) [cytoplasm]

42. diglyceride (1-18:0, 2-18:1) transport, nucleus-cytoplasm
   diglyceride (1-18:0, 2-18:1) [nucleus] ⇌ diglyceride (1-18:0, 2-18:1) [cytoplasm]

43. diglyceride (1-18:1, 2-18:1) transport, nucleus-cytoplasm
   diglyceride (1-18:1, 2-18:1) [nucleus] ⇌ diglyceride (1-18:1, 2-18:1) [cytoplasm]

44. ADP-ribose transport
   ADP-ribose [cytoplasm] ⇌ ADP-ribose [nucleus]
   Note: added after Gapfilling (PR #185); unknown transporter

45. UDP transport
   UDP [cytoplasm] ⇌ UDP [nucleus]
   Note: added after Gapfilling (PR #185); unknown transporter

46. TRX1 disulphide transport
   TRX1 disulphide [cytoplasm] ⇌ TRX1 disulphide [nucleus]
   Note: added after Gapfilling (PR #185); seed:rxn13406; unknown transporter

47. (R)-acetoin transport
   (R)-acetoin [cytoplasm] + H+ [cytoplasm] ⇌ H+ [nucleus] + (R)-acetoin [nucleus]
   Note: added after Gapfilling (PR #185); unknown transporter

48. S-adenosyl-L-methionine transport
   S-adenosyl-L-methionine [cytoplasm] ⇌ S-adenosyl-L-methionine [nucleus]
   Note: added after Gapfilling (PR #185); seed:rxn09784;unknown transporter

49. polyphosphate transport, c-n
   H+ [cytoplasm] + polyphosphate [cytoplasm] ⇌ H+ [nucleus] + polyphosphate [nucleus]
   Note: Volatile esters and polyphosphate curation (PR #337)